One subsystem of bin_151 (msysbio/microbetag), a genome-scale metabolic model of an organism or community that the file does not name: 4 reactions and 1 gene.
The model file names no subsystems; reactions are grouped by the subsystem or pathway that their identifiers have in BiGG, VMH, KEGG or MetaCyc, so a group may be only a fragment of its pathway.

reaction | equation | compartment | EC | gene rule | PMID
Succinyl:benzoate CoA transferase | Benzoate + 4 H+ + Succinyl-CoA ⇌ Benzoyl-CoA + Succinate | cytosol | - | c_000000353916_3 | -
Succinyl:4-hydroxybenzoate CoA transferase | 4-Hydroxybenzoate + Succinyl-CoA ⇌ 4 hydroxybenoyl CoA + Succinate | cytosol | - | c_000000353916_3 | -
4-hydroxybenzaldehyde dehydrogenase | 4-Hydroxybenzaldehyde + H2O + NAD+ ⇌ 4-Hydroxybenzoate + 2 H+ + NADH | cytosol | 1.2.1.28, 1.2.1.64 | - | -
4-hydroxybenzoate--coenzyme A ligase | 4-Hydroxybenzoate + ATP + CoA → 4 hydroxybenoyl CoA + AMP + Diphosphate | cytosol | 6.2.1.27 | - | -

Subsystem: Aromatic Compound degradation